allOutput (diCenzo-GC/S_meliloti_pSymA_swapping): Transport (part 3 of 3)
Organism: an organism or community that the file does not name
226 reactions and 441 genes.
The model file names no subsystems; reactions are grouped by the subsystem or pathway that their identifiers have in BiGG, VMH, KEGG or MetaCyc, so a group may be only a fragment of its pathway.

- H2O [cytosol] + ATP [cytosol] + ala-L-Thr-L [extracellular space] -> H+ [cytosol] + Phosphate [cytosol] + ADP [cytosol] + ala-L-Thr-L [cytosol]. Dipeptide transport via ABC system (ala-thr) (EC 3.A.1.5.-), encoded by (Annotated_BL225C.CDS.11772 or Annotated_BL225C.CDS.12772 or Annotated_BL225C.CDS.9784 or Annotated_BL225C.CDS.9496 or Annotated_BL225C.CDS.9370 or Annotated_BL225C.CDS.12922 or Annotated_BL225C.CDS.7484 or Annotated_BL225C.CDS.13265 or Annotated_BL225C.CDS.12043 or Annotated_BL225C.CDS.11803) or (Annotated_BL225C.CDS.10988 or Annotated_BL225C.CDS.9558 or Annotated_BL225C.CDS.8894 or Annotated_BL225C.CDS.11766 or Annotated_BL225C.CDS.11908 or Annotated_BL225C.CDS.11181 or Annotated_BL225C.CDS.13384) or (Annotated_BL225C.CDS.11184 or Annotated_BL225C.CDS.12531) or (Annotated_BL225C.CDS.11907 or Annotated_BL225C.CDS.11182 or Annotated_BL225C.CDS.12919 or Annotated_BL225C.CDS.10989 or Annotated_BL225C.CDS.9366 or Annotated_BL225C.CDS.11765) or (Annotated_BL225C.CDS.10398 or Annotated_BL225C.CDS.12529).
- H2O [cytosol] + ATP [cytosol] + gly-asn-L [extracellular space] -> H+ [cytosol] + Phosphate [cytosol] + ADP [cytosol] + gly-asn-L [cytosol]. Dipeptide transport via ABC system (gly-asn) (EC 3.A.1.5.-), encoded by (Annotated_BL225C.CDS.11772 or Annotated_BL225C.CDS.12772 or Annotated_BL225C.CDS.9784 or Annotated_BL225C.CDS.9496 or Annotated_BL225C.CDS.9370 or Annotated_BL225C.CDS.12922 or Annotated_BL225C.CDS.7484 or Annotated_BL225C.CDS.13265 or Annotated_BL225C.CDS.12043 or Annotated_BL225C.CDS.11803) or (Annotated_BL225C.CDS.10988 or Annotated_BL225C.CDS.9558 or Annotated_BL225C.CDS.8894 or Annotated_BL225C.CDS.11766 or Annotated_BL225C.CDS.11908 or Annotated_BL225C.CDS.11181 or Annotated_BL225C.CDS.13384) or (Annotated_BL225C.CDS.11184 or Annotated_BL225C.CDS.12531) or (Annotated_BL225C.CDS.11907 or Annotated_BL225C.CDS.11182 or Annotated_BL225C.CDS.12919 or Annotated_BL225C.CDS.10989 or Annotated_BL225C.CDS.9366 or Annotated_BL225C.CDS.11765) or (Annotated_BL225C.CDS.10398 or Annotated_BL225C.CDS.12529).
- H2O [cytosol] + ATP [cytosol] + Gly-Gln [extracellular space] -> H+ [cytosol] + Phosphate [cytosol] + ADP [cytosol] + Gly-Gln [cytosol]. Dipeptide transport via ABC system (gly-gln) (EC 3.6.3.23, 3.A.1.5.-), encoded by (Annotated_BL225C.CDS.11772 or Annotated_BL225C.CDS.12772 or Annotated_BL225C.CDS.9784 or Annotated_BL225C.CDS.9496 or Annotated_BL225C.CDS.9370 or Annotated_BL225C.CDS.12922 or Annotated_BL225C.CDS.7484 or Annotated_BL225C.CDS.13265 or Annotated_BL225C.CDS.12043 or Annotated_BL225C.CDS.11803) or (Annotated_BL225C.CDS.10988 or Annotated_BL225C.CDS.9558 or Annotated_BL225C.CDS.8894 or Annotated_BL225C.CDS.11766 or Annotated_BL225C.CDS.11908 or Annotated_BL225C.CDS.11181 or Annotated_BL225C.CDS.13384) or (Annotated_BL225C.CDS.11184 or Annotated_BL225C.CDS.12531) or (Annotated_BL225C.CDS.11907 or Annotated_BL225C.CDS.11182 or Annotated_BL225C.CDS.12919 or Annotated_BL225C.CDS.10989 or Annotated_BL225C.CDS.9366 or Annotated_BL225C.CDS.11765) or (Annotated_BL225C.CDS.10398 or Annotated_BL225C.CDS.12529).
- H2O [cytosol] + ATP [cytosol] + Thyminose [extracellular space] -> H+ [cytosol] + Phosphate [cytosol] + ADP [cytosol] + Thyminose [cytosol]. Deoxyribose transport via ABC system (EC 3.6.3.17), encoded by (Annotated_BL225C.CDS.13071 or Annotated_BL225C.CDS.12474 or Annotated_BL225C.CDS.13036) and (Annotated_BL225C.CDS.11794 or Annotated_BL225C.CDS.13356 or Annotated_BL225C.CDS.12889 or Annotated_BL225C.CDS.10726 or Annotated_BL225C.CDS.12254 or Annotated_BL225C.CDS.12475 or Annotated_BL225C.CDS.13509 or Annotated_BL225C.CDS.11083 or Annotated_BL225C.CDS.13034 or Annotated_BL225C.CDS.12893 or Annotated_BL225C.CDS.13554) and (Annotated_BL225C.CDS.12912 or Annotated_BL225C.CDS.13508 or Annotated_BL225C.CDS.9524 or Annotated_BL225C.CDS.13033 or Annotated_BL225C.CDS.11043 or Annotated_BL225C.CDS.9502 or Annotated_BL225C.CDS.11795 or Annotated_BL225C.CDS.10102 or Annotated_BL225C.CDS.11084 or Annotated_BL225C.CDS.13069 or Annotated_BL225C.CDS.13249 or Annotated_BL225C.CDS.10725 or Annotated_BL225C.CDS.13751 or Annotated_BL225C.CDS.6411 or Annotated_BL225C.CDS.13555 or Annotated_BL225C.CDS.12255 or Annotated_BL225C.CDS.9490 or Annotated_BL225C.CDS.12345 or Annotated_BL225C.CDS.12477).
- H2O [cytosol] + ATP [cytosol] + ethanesulfonate [extracellular space] -> H+ [cytosol] + Phosphate [cytosol] + ADP [cytosol] + ethanesulfonate [cytosol]. ethanesulfonate transport via ABC system, encoded by Annotated_BL225C.CDS.13461 and Annotated_BL225C.CDS.13460 and Annotated_BL225C.CDS.13459.
- H2O [cytosol] + ATP [cytosol] + Fe2+ [extracellular space] -> Fe2+ [cytosol] + H+ [cytosol] + Phosphate [cytosol] + ADP [cytosol]. iron (II) transport via ABC system, encoded by unknown genes.
- 2 H+ [extracellular space] + Fumarate [extracellular space] <-> 2 H+ [cytosol] + Fumarate [cytosol]. fumarate transport inout via proton symport (2 H) (EC 2.A.56.-.-), encoded by Annotated_BL225C.CDS.13418.
- H2O [cytosol] + ATP [cytosol] + hexanesulfonate [extracellular space] -> H+ [cytosol] + Phosphate [cytosol] + ADP [cytosol] + hexanesulfonate [cytosol]. hexanesulfonate transport via ABC system, encoded by Annotated_BL225C.CDS.13461 and Annotated_BL225C.CDS.13460 and Annotated_BL225C.CDS.13459.
- H2O [cytosol] + ATP [cytosol] + Isethionate [extracellular space] -> H+ [cytosol] + Phosphate [cytosol] + ADP [cytosol] + Isethionate [cytosol]. Isethionate transport via ABC system, encoded by Annotated_BL225C.CDS.13461 and Annotated_BL225C.CDS.13460 and Annotated_BL225C.CDS.13459.
- H2O [cytosol] + ATP [cytosol] + L-Cysteate [extracellular space] -> H+ [cytosol] + Phosphate [cytosol] + ADP [cytosol] + L-Cysteate [cytosol]. cysteate transport via ABC system, encoded by Annotated_BL225C.CDS.13461 and Annotated_BL225C.CDS.13460 and Annotated_BL225C.CDS.13459.
- H2O [cytosol] + ATP [cytosol] + L-Methionine S-oxide [extracellular space] -> H+ [cytosol] + Phosphate [cytosol] + ADP [cytosol] + L-Methionine S-oxide [cytosol]. L-methionine S-oxide transport via ABC system, encoded by Annotated_BL225C.CDS.9850 and Annotated_BL225C.CDS.9851 and Annotated_BL225C.CDS.9852.
- H2O [cytosol] + ATP [cytosol] + L-methionine R-oxide [extracellular space] -> H+ [cytosol] + Phosphate [cytosol] + ADP [cytosol] + L-methionine R-oxide [cytosol]. L-methionine R-oxide transport via ABC system, encoded by Annotated_BL225C.CDS.9850 and Annotated_BL225C.CDS.9851 and Annotated_BL225C.CDS.9852.
- Mg [cytosol] <-> Mg [extracellular space]. magnesium transport in/out via permease (no H+) (EC 1.A.35.-.-), encoded by ((Annotated_BL225C.CDS.7588 or Annotated_BL225C.CDS.10560) or Annotated_BL225C.CDS.8170) or (Annotated_BL225C.CDS.10803 or Annotated_BL225C.CDS.4643).
- H2O [cytosol] + ATP [cytosol] + MOPS [extracellular space] -> H+ [cytosol] + Phosphate [cytosol] + ADP [cytosol] + MOPS [cytosol]. MOPS transport via ABC system, encoded by Annotated_BL225C.CDS.13461 and Annotated_BL225C.CDS.13460 and Annotated_BL225C.CDS.13459.
- H2O [cytosol] + ATP [cytosol] + methanesulfonate [extracellular space] -> H+ [cytosol] + Phosphate [cytosol] + ADP [cytosol] + methanesulfonate [cytosol]. methanesulfonate transport via ABC system, encoded by Annotated_BL225C.CDS.13461 and Annotated_BL225C.CDS.13460 and Annotated_BL225C.CDS.13459.
- H+ [extracellular space] + Nitrite [extracellular space] <-> H+ [cytosol] + Nitrite [cytosol]. nitrite transport in via proton symport, encoded by Annotated_BL225C.CDS.12951.
- 2 H+ [cytosol] + Nitrate [cytosol] + Menaquinol 8 [cytosol] <-> H2O [cytosol] + 2 H+ [extracellular space] + Nitrite [cytosol] + Menaquinone 8 [cytosol]. Nitrate reductase (Menaquinol-8), encoded by Annotated_BL225C.CDS.11683 or Annotated_BL225C.CDS.12293 or Annotated_BL225C.CDS.12291.
- H+ [extracellular space] + Nitrate [extracellular space] <-> H+ [cytosol] + Nitrate [cytosol]. nitrate transport in via proton symport, encoded by Annotated_BL225C.CDS.12951.
- 2 H+ [cytosol] + Nitrate [cytosol] + Ubiquinol-8 [cytosol] -> Ubiquinone-8 [cytosol] + H2O [cytosol] + 2 H+ [extracellular space] + Nitrite [cytosol]. Nitrate reductase (Ubiquinol-8) (EC 1.7.99.4), encoded by (Annotated_BL225C.CDS.11683 or unknown genes and (Annotated_BL225C.CDS.11681) and Annotated_BL225C.CDS.11682) or Annotated_BL225C.CDS.12291) or (unknown genes and (Annotated_BL225C.CDS.11327) and (Annotated_BL225C.CDS.11326))).
- H2O [cytosol] + ATP [cytosol] + Sulfoacetate [extracellular space] -> H+ [cytosol] + Phosphate [cytosol] + ADP [cytosol] + Sulfoacetate [cytosol]. sulfoacetate transport via ABC system, encoded by Annotated_BL225C.CDS.13461 and Annotated_BL225C.CDS.13460 and Annotated_BL225C.CDS.13459.
- Urea [extracellular space] <-> Urea [cytosol]. Urea transport via facilitate diffusion, encoded by unknown genes.
- H+ [extracellular space] + Allantoin [extracellular space] <-> H+ [cytosol] + Allantoin [cytosol]. allantoin transport in via proton symport, encoded by Annotated_BL225C.CDS.7541.
- H2O [cytosol] + ATP [cytosol] + L-Arabinose [extracellular space] -> H+ [cytosol] + Phosphate [cytosol] + ADP [cytosol] + L-Arabinose [cytosol]. L-arabinose ABC transport, encoded by Annotated_BL225C.CDS.12214 and Annotated_BL225C.CDS.12213 and Annotated_BL225C.CDS.12212.
- H2O [cytosol] + ATP [cytosol] + L-Leucine [extracellular space] -> H+ [cytosol] + Phosphate [cytosol] + ADP [cytosol] + L-Leucine [cytosol]. L-leucine ABC transport (EC 3.6.3.22), encoded by Annotated_BL225C.CDS.10397 and Annotated_BL225C.CDS.10398 and Annotated_BL225C.CDS.10399 and Annotated_BL225C.CDS.10400.
- H2O [cytosol] + ATP [cytosol] + Amylotriose [extracellular space] -> H+ [cytosol] + Phosphate [cytosol] + ADP [cytosol] + Amylotriose [cytosol]. Maltotriose ABC transport (EC 3.6.3.18), encoded by Annotated_BL225C.CDS.13062 and Annotated_BL225C.CDS.13061 and Annotated_BL225C.CDS.13060 and Annotated_BL225C.CDS.13059.
- 2 H+ [extracellular space] + Succinate [extracellular space] <-> 2 H+ [cytosol] + Succinate [cytosol]. succinate transport via proton symport (2 H) (periplasm), encoded by Annotated_BL225C.CDS.13418.
- 2 H+ [extracellular space] + L-Malate [extracellular space] <-> 2 H+ [cytosol] + L-Malate [cytosol]. L-malate transport via proton symport (2 H) (periplasm), encoded by Annotated_BL225C.CDS.13418.
- 6 H+ [cytosol] + 2 Cytochrome c2+ [cytosol] + 0.5 O2 [cytosol] <-> H2O [cytosol] + 4 H+ [extracellular space] + 2 Cytochrome c3+ [cytosol]. cytochrome-c oxidase (H+/e- = 2) (EC 1.9.3.1), encoded by (Annotated_BL225C.CDS.12450 or Annotated_BL225C.CDS.569) and Annotated_BL225C.CDS.9825 and (Annotated_BL225C.CDS.7662 or Annotated_BL225C.CDS.12450) and (Annotated_BL225C.CDS.7661 or Annotated_BL225C.CDS.13199 or Annotated_BL225C.CDS.12452).
- 2.5 H+ [cytosol] + 0.5 O2 [cytosol] + Ubiquinol-8 [cytosol] -> Ubiquinone-8 [cytosol] + H2O [cytosol] + 2.5 H+ [extracellular space]. cytochrome oxidase bo3 (ubiquinol-8: 2.5 protons), encoded by Annotated_BL225C.CDS.13618 or Annotated_BL225C.CDS.13616 or unknown genes and Annotated_BL225C.CDS.8705 and Annotated_BL225C.CDS.8704 and unknown gene) or Annotated_BL225C.CDS.13619 or unknown genes and Annotated_BL225C.CDS.10033) or Annotated_BL225C.CDS.13617.
- Ubiquinone-8 [cytosol] + H2O [extracellular space] + D-Glucose [extracellular space] -> H+ [extracellular space] + GLCN [extracellular space] + Ubiquinol-8 [cytosol]. Glucose dehydrogenase (ubiquinone-8 as acceptor), encoded by Annotated_BL225C.CDS.7738.
- NADH [cytosol] + Ubiquinone-8 [cytosol] + 4.5 H+ [cytosol] <-> NAD [cytosol] + 3.5 H+ [extracellular space] + Ubiquinol-8 [cytosol]. NADH dehydrogenase (ubiquinone-8 & 3.5 protons) (EC 1.6.5.3), encoded by (Annotated_BL225C.CDS.8042 or Annotated_BL225C.CDS.11858) and (Annotated_BL225C.CDS.8043 or Annotated_BL225C.CDS.11855 or Annotated_BL225C.CDS.11857) and (Annotated_BL225C.CDS.8041 or Annotated_BL225C.CDS.11859) and (Annotated_BL225C.CDS.11853 or Annotated_BL225C.CDS.8045) and (Annotated_BL225C.CDS.8035 or Annotated_BL225C.CDS.11848 or Annotated_BL225C.CDS.8037) and (Annotated_BL225C.CDS.11843 or Annotated_BL225C.CDS.8039) and (Annotated_BL225C.CDS.8031 or Annotated_BL225C.CDS.11851) and (Annotated_BL225C.CDS.8040 or Annotated_BL225C.CDS.11844) and (Annotated_BL225C.CDS.11854 or Annotated_BL225C.CDS.8044) and (Annotated_BL225C.CDS.11847 or Annotated_BL225C.CDS.8036) and (Annotated_BL225C.CDS.8038 or Annotated_BL225C.CDS.11846) and (Annotated_BL225C.CDS.8032 or Annotated_BL225C.CDS.11850) and (Annotated_BL225C.CDS.5108 or Annotated_BL225C.CDS.8030) and (Annotated_BL225C.CDS.8033 or Annotated_BL225C.CDS.11849).
- NADH [cytosol] + NADP [cytosol] + 2 H+ [extracellular space] <-> NAD [cytosol] + NADPH [cytosol] + 2 H+ [cytosol]. NAD(P) transhydrogenase (EC 1.6.1.1), encoded by (Annotated_BL225C.CDS.9822 and (Annotated_BL225C.CDS.9824 or Annotated_BL225C.CDS.9823)) or Annotated_BL225C.CDS.8616.
- H+ [extracellular space] + Phenylpropanoate [extracellular space] <-> H+ [cytosol] + Phenylpropanoate [cytosol]. 3-phenylpropionate transport via proton symport, reversible, encoded by Annotated_BL225C.CDS.8721.
- H2O [cytosol] + ATP [cytosol] + K+ [extracellular space] -> K+ [cytosol] + H+ [cytosol] + Phosphate [cytosol] + ADP [cytosol]. Potassium ABC transporter (EC 3.6.3.10, 3.6.3.12, 7.2.2.d), encoded by Annotated_BL225C.CDS.10880 and Annotated_BL225C.CDS.10878 and Annotated_BL225C.CDS.10879.
- H2O [cytosol] + ATP [cytosol] + Maltohexaose [extracellular space] -> H+ [cytosol] + Phosphate [cytosol] + ADP [cytosol] + Maltohexaose [cytosol]. maltohexaose transport via ABC system, encoded by ((Annotated_BL225C.CDS.12668 or Annotated_BL225C.CDS.13566 or Annotated_BL225C.CDS.13218 or Annotated_BL225C.CDS.13059 or Annotated_BL225C.CDS.12572 or Annotated_BL225C.CDS.9473 or Annotated_BL225C.CDS.12701 or Annotated_BL225C.CDS.13645) or (Annotated_BL225C.CDS.12704 or Annotated_BL225C.CDS.13644 or Annotated_BL225C.CDS.12361 or Annotated_BL225C.CDS.13062) or (Annotated_BL225C.CDS.12703 or Annotated_BL225C.CDS.13646 or Annotated_BL225C.CDS.13061 or Annotated_BL225C.CDS.13568) or (Annotated_BL225C.CDS.11358 or Annotated_BL225C.CDS.9472 or Annotated_BL225C.CDS.12702 or Annotated_BL225C.CDS.13647 or Annotated_BL225C.CDS.13060 or Annotated_BL225C.CDS.13569)) or ((Annotated_BL225C.CDS.10954)).
- Cl- [extracellular space] <-> Cl- [cytosol]. chlorideion transport out via diffusion, encoded by unknown gene.
- 2 H+ [cytosol] + 0.5 O2 [cytosol] + Menaquinol 8 [cytosol] -> H2O [cytosol] + 2 H+ [extracellular space] + Menaquinone 8 [cytosol]. cytochrome oxidase bd (menaquinol-8: 2 protons), encoded by Annotated_BL225C.CDS.13616 or Annotated_BL225C.CDS.13619 or Annotated_BL225C.CDS.13617 or Annotated_BL225C.CDS.13618 or Annotated_BL225C.CDS.8704 or Annotated_BL225C.CDS.10033 or Annotated_BL225C.CDS.8705.
- PPi [cytosol] + H+ [cytosol] -> H+ [extracellular space] + PPi [extracellular space]. phosphate ABC transporter permease protein, encoded by Annotated_BL225C.CDS.7530 or Annotated_BL225C.CDS.10427.
- H2O [cytosol] + ATP [cytosol] + Gly-Cys [extracellular space] -> Phosphate [cytosol] + ADP [cytosol] + Gly-Cys [cytosol]. Gly-Cys ABC transporters (EC 3.A.1.5.-), encoded by (Annotated_BL225C.CDS.11772 or Annotated_BL225C.CDS.12772 or Annotated_BL225C.CDS.9784 or Annotated_BL225C.CDS.9496 or Annotated_BL225C.CDS.9370 or Annotated_BL225C.CDS.12922 or Annotated_BL225C.CDS.7484 or Annotated_BL225C.CDS.13265 or Annotated_BL225C.CDS.12043 or Annotated_BL225C.CDS.11803) or (Annotated_BL225C.CDS.10988 or Annotated_BL225C.CDS.9558 or Annotated_BL225C.CDS.8894 or Annotated_BL225C.CDS.11766 or Annotated_BL225C.CDS.11908 or Annotated_BL225C.CDS.11181 or Annotated_BL225C.CDS.13384) or (Annotated_BL225C.CDS.11184 or Annotated_BL225C.CDS.12531) or (Annotated_BL225C.CDS.11907 or Annotated_BL225C.CDS.11182 or Annotated_BL225C.CDS.12919 or Annotated_BL225C.CDS.10989 or Annotated_BL225C.CDS.9366 or Annotated_BL225C.CDS.11765) or (Annotated_BL225C.CDS.10398 or Annotated_BL225C.CDS.12529).
- H2O [cytosol] + ATP [cytosol] + Gly-Leu [extracellular space] -> Phosphate [cytosol] + ADP [cytosol] + Gly-Leu [cytosol]. Gly-Leu ABC transporters (EC 3.A.1.5.-), encoded by (Annotated_BL225C.CDS.11772 or Annotated_BL225C.CDS.12772 or Annotated_BL225C.CDS.9784 or Annotated_BL225C.CDS.9496 or Annotated_BL225C.CDS.9370 or Annotated_BL225C.CDS.12922 or Annotated_BL225C.CDS.7484 or Annotated_BL225C.CDS.13265 or Annotated_BL225C.CDS.12043 or Annotated_BL225C.CDS.11803) or (Annotated_BL225C.CDS.10988 or Annotated_BL225C.CDS.9558 or Annotated_BL225C.CDS.8894 or Annotated_BL225C.CDS.11766 or Annotated_BL225C.CDS.11908 or Annotated_BL225C.CDS.11181 or Annotated_BL225C.CDS.13384) or (Annotated_BL225C.CDS.11184 or Annotated_BL225C.CDS.12531) or (Annotated_BL225C.CDS.11907 or Annotated_BL225C.CDS.11182 or Annotated_BL225C.CDS.12919 or Annotated_BL225C.CDS.10989 or Annotated_BL225C.CDS.9366 or Annotated_BL225C.CDS.11765) or (Annotated_BL225C.CDS.10398 or Annotated_BL225C.CDS.12529).
- H2O [cytosol] + ATP [cytosol] + Gly-Phe [extracellular space] -> Phosphate [cytosol] + ADP [cytosol] + Gly-Phe [cytosol]. Gly-Phe ABC transporters (EC 3.A.1.5.-), encoded by (Annotated_BL225C.CDS.11772 or Annotated_BL225C.CDS.12772 or Annotated_BL225C.CDS.9784 or Annotated_BL225C.CDS.9496 or Annotated_BL225C.CDS.9370 or Annotated_BL225C.CDS.12922 or Annotated_BL225C.CDS.7484 or Annotated_BL225C.CDS.13265 or Annotated_BL225C.CDS.12043 or Annotated_BL225C.CDS.11803) or (Annotated_BL225C.CDS.10988 or Annotated_BL225C.CDS.9558 or Annotated_BL225C.CDS.8894 or Annotated_BL225C.CDS.11766 or Annotated_BL225C.CDS.11908 or Annotated_BL225C.CDS.11181 or Annotated_BL225C.CDS.13384) or (Annotated_BL225C.CDS.11184 or Annotated_BL225C.CDS.12531) or (Annotated_BL225C.CDS.11907 or Annotated_BL225C.CDS.11182 or Annotated_BL225C.CDS.12919 or Annotated_BL225C.CDS.10989 or Annotated_BL225C.CDS.9366 or Annotated_BL225C.CDS.11765) or (Annotated_BL225C.CDS.10398 or Annotated_BL225C.CDS.12529).
- H2O [cytosol] + ATP [cytosol] + Gly-Tyr [extracellular space] -> Phosphate [cytosol] + ADP [cytosol] + Gly-Tyr [cytosol]. Gly-Try ABC transporters (EC 3.A.1.5.-), encoded by (Annotated_BL225C.CDS.11772 or Annotated_BL225C.CDS.12772 or Annotated_BL225C.CDS.9784 or Annotated_BL225C.CDS.9496 or Annotated_BL225C.CDS.9370 or Annotated_BL225C.CDS.12922 or Annotated_BL225C.CDS.7484 or Annotated_BL225C.CDS.13265 or Annotated_BL225C.CDS.12043 or Annotated_BL225C.CDS.11803) or (Annotated_BL225C.CDS.10988 or Annotated_BL225C.CDS.9558 or Annotated_BL225C.CDS.8894 or Annotated_BL225C.CDS.11766 or Annotated_BL225C.CDS.11908 or Annotated_BL225C.CDS.11181 or Annotated_BL225C.CDS.13384) or (Annotated_BL225C.CDS.11184 or Annotated_BL225C.CDS.12531) or (Annotated_BL225C.CDS.11907 or Annotated_BL225C.CDS.11182 or Annotated_BL225C.CDS.12919 or Annotated_BL225C.CDS.10989 or Annotated_BL225C.CDS.9366 or Annotated_BL225C.CDS.11765) or (Annotated_BL225C.CDS.10398 or Annotated_BL225C.CDS.12529).
- H2O [cytosol] + ATP [cytosol] + Cd2+ [cytosol] -> H+ [cytosol] + Phosphate [cytosol] + ADP [cytosol] + Cd2+ [extracellular space]. cadmium transport out via ABC system (EC 3.6.3.3, 3.6.3.46, 3.A.3.-.-), encoded by Annotated_BL225C.CDS.12381 or Annotated_BL225C.CDS.10366 or Annotated_BL225C.CDS.10634.
- H2O [cytosol] + ATP [cytosol] + Hg2+ [cytosol] -> H+ [cytosol] + Phosphate [cytosol] + ADP [cytosol] + Hg2+ [extracellular space]. Mercury (Hg+2) ABC transporter, encoded by Annotated_BL225C.CDS.12381 or Annotated_BL225C.CDS.10366 or Annotated_BL225C.CDS.10634.
- H2O [cytosol] + ATP [cytosol] + Pb [cytosol] -> H+ [cytosol] + Phosphate [cytosol] + ADP [cytosol] + Pb [extracellular space]. Lead (Pb+2) ABC transporter, encoded by Annotated_BL225C.CDS.12381 or Annotated_BL225C.CDS.10366 or Annotated_BL225C.CDS.10634.
- H2O [cytosol] + ATP [cytosol] + L-Lysine [extracellular space] -> H+ [cytosol] + Phosphate [cytosol] + ADP [cytosol] + L-Lysine [cytosol]. L-lysine ABC transport (EC 3.6.3.21), encoded by Annotated_BL225C.CDS.10985 and Annotated_BL225C.CDS.10986 and Annotated_BL225C.CDS.10987 and Annotated_BL225C.CDS.10988 and Annotated_BL225C.CDS.10989.
- H+ [extracellular space] + L-Lysine [cytosol] <-> H+ [cytosol] + L-Lysine [extracellular space]. LYSt3r, encoded by Annotated_BL225C.CDS.9059.
- Mn2+ [cytosol] + H+ [extracellular space] <-> H+ [cytosol] + Mn2+ [extracellular space]. manganese (Mn+2) transport out via proton antiport (periplasm), encoded by Annotated_BL225C.CDS.9342.
- H2O [cytosol] + ATP [cytosol] + Mn2+ [extracellular space] -> Mn2+ [cytosol] + H+ [cytosol] + Phosphate [cytosol] + ADP [cytosol]. Manganese-ABC transport (EC 3.6.3.35, 3.A.1.15.-, 7.2.2.c), encoded by Annotated_BL225C.CDS.9988 and Annotated_BL225C.CDS.9989 and Annotated_BL225C.CDS.9987 and Annotated_BL225C.CDS.9990.
- H2O [cytosol] + ATP [cytosol] + Ornithine [extracellular space] -> H+ [cytosol] + Phosphate [cytosol] + ADP [cytosol] + Ornithine [cytosol]. L-ornithine ABC transport (EC 3.6.3.21), encoded by Annotated_BL225C.CDS.8250 and Annotated_BL225C.CDS.8249 and Annotated_BL225C.CDS.8248 and Annotated_BL225C.CDS.8247.
- Ornithine [cytosol] + L-Arginine [extracellular space] <-> L-Arginine [cytosol] + Ornithine [extracellular space]. arginine/ornithine antiporter, encoded by Annotated_BL225C.CDS.12106 or Annotated_BL225C.CDS.12107.
- H2O [cytosol] + ATP [cytosol] + Co2+ [extracellular space] -> Co2+ [cytosol] + H+ [cytosol] + Phosphate [cytosol] + ADP [cytosol]. Cobalt ABC transport, encoded by Annotated_BL225C.CDS.13316 and Annotated_BL225C.CDS.13315 and Annotated_BL225C.CDS.13314.
- Co2+ [cytosol] <-> Co2+ [extracellular space]. cobalt transport in/out via permease (no H+), encoded by (Annotated_BL225C.CDS.7588 or Annotated_BL225C.CDS.10560) or (Annotated_BL225C.CDS.10803 or Annotated_BL225C.CDS.4643).
- H2O [cytosol] + ATP [cytosol] + Zn2+ [extracellular space] -> Zn2+ [cytosol] + H+ [cytosol] + Phosphate [cytosol] + ADP [cytosol]. Zinc-ABC transport (EC 3.A.1.15.-, 7.2.2.s), encoded by Annotated_BL225C.CDS.8859 and Annotated_BL225C.CDS.8860 and Annotated_BL225C.CDS.8858.
- Zn2+ [cytosol] + H+ [extracellular space] + K+ [extracellular space] <-> K+ [cytosol] + H+ [cytosol] + Zn2+ [extracellular space]. ZN2t4, encoded by Annotated_BL225C.CDS.8944.
- H2O [cytosol] + ATP [cytosol] + D-Ribose [extracellular space] -> H+ [cytosol] + Phosphate [cytosol] + ADP [cytosol] + D-Ribose [cytosol]. D-Ribose ABC transport (EC 3.6.3.17), encoded by (Annotated_BL225C.CDS.13071 or Annotated_BL225C.CDS.12474 or Annotated_BL225C.CDS.13036) and (Annotated_BL225C.CDS.11794 or Annotated_BL225C.CDS.13356 or Annotated_BL225C.CDS.12889 or Annotated_BL225C.CDS.10726 or Annotated_BL225C.CDS.12254 or Annotated_BL225C.CDS.12475 or Annotated_BL225C.CDS.13509 or Annotated_BL225C.CDS.11083 or Annotated_BL225C.CDS.13034 or Annotated_BL225C.CDS.12893 or Annotated_BL225C.CDS.13554) and (Annotated_BL225C.CDS.12912 or Annotated_BL225C.CDS.13508 or Annotated_BL225C.CDS.9524 or Annotated_BL225C.CDS.13033 or Annotated_BL225C.CDS.11043 or Annotated_BL225C.CDS.9502 or Annotated_BL225C.CDS.11795 or Annotated_BL225C.CDS.10102 or Annotated_BL225C.CDS.11084 or Annotated_BL225C.CDS.13069 or Annotated_BL225C.CDS.13249 or Annotated_BL225C.CDS.10725 or Annotated_BL225C.CDS.13751 or Annotated_BL225C.CDS.6411 or Annotated_BL225C.CDS.13555 or Annotated_BL225C.CDS.12255 or Annotated_BL225C.CDS.9490 or Annotated_BL225C.CDS.12345 or Annotated_BL225C.CDS.12477).
- H2O [cytosol] + ATP [cytosol] + D-Ribose [cytosol] -> H+ [cytosol] + Phosphate [cytosol] + ADP [cytosol] + D-Ribose [extracellular space]. D-ribose transport out via ABC system (EC 3.A.1.2.-), encoded by (Annotated_BL225C.CDS.13071 or Annotated_BL225C.CDS.12474 or Annotated_BL225C.CDS.13036) and (Annotated_BL225C.CDS.11794 or Annotated_BL225C.CDS.13356 or Annotated_BL225C.CDS.12889 or Annotated_BL225C.CDS.10726 or Annotated_BL225C.CDS.12254 or Annotated_BL225C.CDS.12475 or Annotated_BL225C.CDS.13509 or Annotated_BL225C.CDS.11083 or Annotated_BL225C.CDS.13034 or Annotated_BL225C.CDS.12893 or Annotated_BL225C.CDS.13554) and (Annotated_BL225C.CDS.12912 or Annotated_BL225C.CDS.13508 or Annotated_BL225C.CDS.9524 or Annotated_BL225C.CDS.13033 or Annotated_BL225C.CDS.11043 or Annotated_BL225C.CDS.9502 or Annotated_BL225C.CDS.11795 or Annotated_BL225C.CDS.10102 or Annotated_BL225C.CDS.11084 or Annotated_BL225C.CDS.13069 or Annotated_BL225C.CDS.13249 or Annotated_BL225C.CDS.10725 or Annotated_BL225C.CDS.13751 or Annotated_BL225C.CDS.6411 or Annotated_BL225C.CDS.13555 or Annotated_BL225C.CDS.12255 or Annotated_BL225C.CDS.9490 or Annotated_BL225C.CDS.12345 or Annotated_BL225C.CDS.12477).
- H2O [cytosol] + ATP [cytosol] + Cu2+ [cytosol] -> H+ [cytosol] + Phosphate [cytosol] + ADP [cytosol] + Cu2+ [extracellular space]. Copper export via ATPase (EC 3.6.3.-, 3.6.3.4, 3.A.3.-.-), encoded by (Annotated_BL225C.CDS.11264) or (Annotated_BL225C.CDS.11503 or Annotated_BL225C.CDS.10634 or Annotated_BL225C.CDS.11502).
- H2O [cytosol] + ATP [cytosol] + Cu2+ [extracellular space] -> H+ [cytosol] + Phosphate [cytosol] + ADP [cytosol] + Cu2+ [cytosol]. Copper transport via ABC system, encoded by (Annotated_BL225C.CDS.11264) or (Annotated_BL225C.CDS.11503 or Annotated_BL225C.CDS.10634 or Annotated_BL225C.CDS.11502).